5-methoxybenzimidazolyl adenosylcobamide biosynthesis from adenosylcobinamide-GDP in an organism or community that the file does not name
Subsystem of LF82 (PaulineGHG/aucomana), a genome-scale metabolic model of an organism or community that the file does not name. It holds 3 reactions and 4 genes.

reaction | equation | compartment | EC | gene rule | PMID
RXN-19300 | β-nicotinate D-ribonucleotide + 5-methoxybenzimidazole => 5-methoxybenzimidazole ribotide phosphate + nicotinate + H+ | cytosol | - | (LF82_0336) or (LF82_2726) | -
RXN-19304 | adenosylcobinamide-GDP + 5-methoxybenzimidazole ribotide phosphate => Coα-[α-(5-methoxybenzimidazolyl)]-Coβ-adenosylcobamide 5'-phosphate + GMP + H+ | cytosol | - | LF82_0335 | -
RXN-19323 | Coα-[α-(5-methoxybenzimidazolyl)]-Coβ-adenosylcobamide 5'-phosphate + H2O => Coα-[α-(5-methoxybenzimidazolyl)]-Coβ-adenosylcobamide + phosphate | cytosol | - | LF82_0334 | -